IAI1 (AuReMe/MeneVal): 2-hydroxypenta-2,4-dienoate degradation
Organism: an organism or community that the file does not name
3 reactions and 5 genes.

1. 2-keto-4-pentenoate hydratase
   (2Z)-2-hydroxypenta-2,4-dienoate + H2O → (S)-4-hydroxy-2-oxopentanoate  (cytosol)
   Genes: ECIAI1_0351

2. 4-hyroxy-2-oxovalerate/4-hydroxy-2-oxopentanoic acid aldolase, class I
   (S)-4-hydroxy-2-oxopentanoate ⇌ acetaldehyde + pyruvate  (cytosol)
   Genes: ECIAI1_0353

3. fused acetaldehyde-CoA dehydrogenase; iron-dependent alcohol dehydrogenase; pyruvate-formate lyase deactivase
   acetaldehyde + CoA + NAD+ ⇌ acetyl-CoA + NADH + H+  (cytosol)
   Genes: (ECIAI1_0352) or (ECIAI1_1259) or (ECIAI1_2503)